One subsystem of SRR9205931.asm1 (Gibbons-Lab/2021_microbiome_course_data), a genome-scale metabolic model of an organism or community that the file does not name: 7 reactions and 5 genes.
The model file names no subsystems; reactions are grouped by the subsystem or pathway that their identifiers have in BiGG, VMH, KEGG or MetaCyc, so a group may be only a fragment of its pathway.

1. DACL
   4-aminobenzoate-glutamate + H2O + H+ ⇌ 4-Aminobenzoate + D-Glutamate  (cytosol)

2. Dihydropteroate synthase
   2 Amino 4 hydroxy 6 hydroxymethyl 7 8 dihydropteridine + 4-Aminobenzoate → Dihydropteroate + H2O  (cytosol)
   Genes: k141_40_50

3. Dihydrofolate:NAD+ oxidoreductase, EC 1.5.1.3
   Folate + H+ + NADH → 7,8-Dihydrofolate + NAD+  (cytosol)
   Genes: k141_68_85

4. Dihydroneopterin aldolase
   Dihydroneopterin → 2 Amino 4 hydroxy 6 hydroxymethyl 7 8 dihydropteridine + Glycolaldehyde  (cytosol)
   Genes: k141_10_87 or k141_68_12

5. PABB, EC 2.6.1.85
   Chorismate + Ammonium → 4-amino-4-deoxychorismate + H2O  (cytosol)
   Genes: k141_39_70

6. 5,6,7,8-Tetrahydrofolate:NAD+ oxidoreductase, EC 1.5.1.3
   Folate + 2 H+ + 2 NADH → 2 NAD+ + 5,6,7,8-Tetrahydrofolate  (cytosol)
   Genes: k141_68_85

7. 5,6,7,8-Tetrahydrofolate:NADP+ oxidoreductase, EC 1.5.1.3
   Folate + 2 H+ + 2 NADPH → 2 NADP+ + 5,6,7,8-Tetrahydrofolate  (cytosol)
   Genes: k141_68_85

Subsystem: Folate biosynthesis